Staphylococcus aureus subsp. aureus N315_GCF_000009645.1.seed (wupeng1998/PEAR): Reactions with no subsystem (part 2 of 2)
Organism: Staphylococcus aureus subsp. aureus N315
266 reactions and 202 genes.

- 12-methyl-3-hydroxy-tetra-decanoyl-ACP ⇌ H2O + 12-methyl-trans-tetra-dec-2-enoyl-ACP in the cytosol. 12-methyl-3-hydroxy-tetra-decanoyl-ACP hydro-lyase (EC 4.2.1.0), encoded by WP_000447678.1.
- NADH + H+ + 12-methyl-trans-tetra-dec-2-enoyl-ACP → NAD + 12-methyl-tetra-decanoyl-ACP in the cytosol. 12-methyl-trans-tetra-dec-2-enoyl-ACP:NAD+ oxidoreductase (A-specific) (EC 1.3.1.0), encoded by WP_000933195.1.
- S-Adenosyl-L-methionine + Tetrahydropteroyltri-L-glutamate → S-Adenosyl-homocysteine + H+ + 5-Methyltetrahydropteroyltri-L-glutamate in the cytosol. Methyltransferase (EC 2.1.1.-), encoded by WP_000207623.1.
- ATP + 1,2-Diacyl-sn-glycerol ditetradec-7-enoyl → ADP + 1,2-ditetradec-7-enoyl-sn-glycerol 3-phosphate in the cytosol. diacylglycerol kinase (n-C14:1) (EC 2.7.1.107), encoded by WP_000819532.1.
- CTP + 1,2-ditetradec-7-enoyl-sn-glycerol 3-phosphate → PPi + H+ + CDP-1,2-ditetradec-7-enoylglycerol in the cytosol. CDP-diacylglycerol synthetase (n-C14:1) (EC 2.7.7.41), encoded by WP_000868413.1.
- ATP + 1,2-Dianteisoheptadecanoyl-sn-glycerol ⇌ ADP + 1,2-dianteisoheptadecanoyl-sn-glycerol 3-phosphate in the cytosol. anteisoheptadecanoyl-Diacylglycerol kinase (EC 2.7.1.107), encoded by WP_000819532.1.
- CTP + 1,2-dianteisoheptadecanoyl-sn-glycerol 3-phosphate → PPi + H+ + CDP-1,2-dianteisoheptadecanoylglycerol in the cytosol. anteisoheptadecanoyl-phosphatidate cytidylyltransferase (EC 2.7.7.41), encoded by WP_000868413.1.
- 7-methyl-3-hydroxy-octanoyl-ACP ⇌ H2O + 7-methyl-trans-oct-2-enoyl-ACP in the cytosol. 7-methyl-3-hydroxy-octanoyl-ACP hydro-lyase (EC 4.2.1.0), encoded by WP_000447678.1.
- NADH + H+ + 7-methyl-trans-oct-2-enoyl-ACP → NAD + 7-methyl-octanoyl-ACP in the cytosol. 7-methyl-trans-oct-2-enoyl-ACP:NAD+ oxidoreductase (A-specific) (EC 1.3.1.0), encoded by WP_000933195.1.
- O2 + L-Malate → H2O2 + Oxaloacetate in the cytosol. (S)-Malate:oxygen oxidoreductase (EC 1.1.3.3), encoded by WP_000211366.1 or WP_001130051.1.
- NAD + TTP → NADP + H+ + dTDP in the cytosol. NAD kinase (dTTP) (EC 2.7.1.23), encoded by WP_001270834.1.
- 24 UDP-N-acetylglucosamine + Palmitoyllipoteichoic acid (n=24), linked, unsubstituted ⇌ 24 UDP + Palmitoyllipoteichoic acid (n=24), linked, N-acetyl-D-glucosamine in the cytosol. palmitoyl-lipoteichoic acid synthesis (n=24), linked, N-acetylglucosamine substituted (EC 2.7.8.-), encoded by WP_000258150.1.
- H2O + gly-pro-L → Glycine + L-Proline in the cytosol. methionyl aminopeptidase, encoded by WP_000636142.1 or WP_000087103.1 or WP_001009692.1.
- L-Proline + Ubiquinone-8 → H+ + 1-Pyrroline-5-carboxylate + Ubiquinol-8 in the cytosol. proline oxidase (EC 1.5.1.2), encoded by WP_001196362.1.
- ATP + CoA + fa4 → PPi + AMP + fa4coa in the cytosol. FACOAL150(anteiso) (EC 6.2.1.3), encoded by WP_001008400.1 or WP_001100835.1.
- L-Lactate + Ubiquinone-8 → Pyruvate + Ubiquinol-8 in the cytosol. lactate oxidation (EC 1.1.2.3), encoded by WP_001031880.1 or WP_000846636.1.
- ATP + 1,2-Diisopentadecanoyl-sn-glycerol ⇌ ADP + 1,2-diisopentadecanoyl-sn-glycerol 3-phosphate in the cytosol. isopentadecanoyl-Diacylglycerol kinase (EC 2.7.1.107), encoded by WP_000819532.1.
- CTP + 1,2-diisopentadecanoyl-sn-glycerol 3-phosphate → PPi + H+ + CDP-1,2-diisopentadecanoylglycerol in the cytosol. isopentadecanoyl-phosphatidate cytidylyltransferase (EC 2.7.7.41), encoded by WP_000868413.1.
- 24 UDP-N-acetylglucosamine + Anteisopentadecanoyllipoteichoic acid (n=24), linked, unsubstituted ⇌ 24 UDP + Anteisopentadecanoyllipoteichoic acid (n=24), linked, N-acetyl-D-glucosamine in the cytosol. anteisopentadecanoyl-lipoteichoic acid synthesis (n=24), linked, N-acetylglucosamine substituted (EC 2.7.8.-), encoded by WP_000258150.1.
- NADH + H+ + 8-methyl-trans-dec-2-enoyl-ACP → NAD + 8-methyl-decanoyl-ACP in the cytosol. 8-methyl-trans-dec-2-enoyl-ACP:NAD+ oxidoreductase (A-specific) (EC 1.3.1.0), encoded by WP_000933195.1.
- ATP + 1,2-Diacyl-sn-glycerol dioctadec-11-enoyl ⇌ ADP + 1,2-dioctadec-11-enoyl-sn-glycerol 3-phosphate in the cytosol. diacylglycerol kinase (n-C18:1) (EC 2.7.1.107), encoded by WP_000819532.1.
- CTP + 1,2-dioctadec-11-enoyl-sn-glycerol 3-phosphate → PPi + H+ + CDP-1,2-dioctadec-11-enoylglycerol in the cytosol. CDP-diacylglycerol synthetase (n-C18:1) (EC 2.7.7.41), encoded by WP_000868413.1.
- ATP + 1,2-Diacyl-sn-glycerol dihexadecanoyl → ADP + 1,2-dihexadecanoyl-sn-glycerol 3-phosphate in the cytosol. diacylglycerol kinase (n-C16:0) (EC 2.7.1.107), encoded by WP_000819532.1.
- CTP + 1,2-dihexadecanoyl-sn-glycerol 3-phosphate → PPi + H+ + CDP-1,2-dihexadecanoylglycerol in the cytosol. CDP-diacylglycerol synthetase (n-C16:0) (EC 2.7.7.41), encoded by WP_000868413.1.
- NADH + H+ + 14-methyl-trans-pentadec-2-enoyl-ACP → NAD + 14-methyl-pentadecanoyl-ACP in the cytosol. 14-methyl-trans-pentadec-2-enoyl-ACP:NAD+ oxidoreductase (A-specific) (EC 1.3.1.0), encoded by WP_000933195.1.
- ATP + NH3 + Undecaprenyl-diphospho-N-acetylmuramoyl-(N-acetylglucosamine)-L-alanyl-D-glutamyl-L-lysyl-D-alanyl-D-alanine → ADP + Phosphate + H+ + Undecaprenyl-diphospho-N-acetylmuramoyl-(N-acetylglucosamine)-L-alanyl-D-glutaminyl-L-lysyl-D-alanyl-D-alanine in the cytosol. Undecaprenyl-diphospho-N-acetylmuramoyl-(N-acetylglucosamine)- (EC 6.3.1.2), encoded by WP_001126606.1.
- NADH + H+ + 10-methyl-trans-undec-2-enoyl-ACP → NAD + 10-methyl-undecanoyl-ACP in the cytosol. 10-methyl-trans-undec-2-enoyl-ACP:NAD+ oxidoreductase (A-specific) (EC 1.3.1.0), encoded by WP_000933195.1.
- NADH + H+ + 6-methyl-trans-hept-2-enoyl-ACP → NAD + 6-methyl-heptanoyl-ACP in the cytosol. 6-methyl-trans-hept-2-enoyl-ACP:NAD+ oxidoreductase (A-specific) (EC 1.3.1.0), encoded by WP_000933195.1.
- H+ + dATP + GMP ⇌ GDP + dADP in the cytosol. guanylate kinase (GMP:dATP), encoded by WP_000368226.1.
- 6-methyl-3-hydroxy-octanoyl-ACP ⇌ H2O + 6-methyl-trans-oct-2-enoyl-ACP in the cytosol. 6-methyl-3-hydroxy-octanoyl-ACP hydro-lyase (EC 4.2.1.0), encoded by WP_000447678.1.
- NADH + H+ + 6-methyl-trans-oct-2-enoyl-ACP → NAD + 6-methyl-octanoyl-ACP in the cytosol. 6-methyl-trans-oct-2-enoyl-ACP:NAD+ oxidoreductase (A-specific) (EC 1.3.1.0), encoded by WP_000933195.1.
- H2O + two linked disacharide pentapeptide and tetrapeptide murein units (uncrosslinked, middle of chain) ⇌ D-Alanine + two linked disacharide tetrapeptide murein units (uncrosslinked, middle of chain) in the cytosol. murein D,D-carboxypeptidase (murein5p4p) (periplasm) (EC 3.4.16.4), encoded by WP_000793067.1.
- 24 ATP + 24 D-Alanine + Myristoyllipoteichoic acid (n=24), linked, unsubstituted → 24 PPi + 24 AMP + 50 H+ + Myristoyllipoteichoic acid (n=24), linked, D-alanine substituted in the cytosol. myristoyl-lipoteichoic acid synthesis (n=24), unlinked, D-alanine substituted, encoded by WP_000769415.1.
- 24 ATP + 24 D-Alanine + Isopentadecanoyllipoteichoic acid (n=24), linked, unsubstituted → 24 PPi + 24 AMP + 48 H+ + Isopentadecanoyllipoteichoic acid (n=24), linked, D-alanine substituted in the cytosol. isopentadecanoyl-lipoteichoic acid synthesis (n=24), unlinked, D-alanine substituted, encoded by WP_000769415.1.
- 24 ATP + 24 D-Alanine + Isotetradecanoyllipoteichoic acid (n=24), linked, unsubstituted → 24 PPi + 24 AMP + 48 H+ + Isotetradecanoyllipoteichoic acid (n=24), linked, D-alanine substituted in the cytosol. isotetradecanoyl-lipoteichoic acid synthesis (n=24), unlinked, D-alanine substituted, encoded by WP_000769415.1.
- 24 ATP + 24 D-Alanine + Palmitoyllipoteichoic acid (n=24), linked, unsubstituted → 24 PPi + 24 AMP + 48 H+ + Palmitoyllipoteichoic acid (n=24), linked, D-alanine substituted in the cytosol. palmitoyl-lipoteichoic acid synthesis (n=24), unlinked, D-alanine substituted, encoded by WP_000769415.1.
- 24 ATP + 24 D-Alanine + Isohexadecanoyllipoteichoic acid (n=24), linked, unsubstituted → 24 PPi + 24 AMP + 48 H+ + Isohexadecanoyllipoteichoic acid (n=24), linked, D-alanine substituted in the cytosol. isohexadecanoyl-lipoteichoic acid synthesis (n=24), unlinked, D-alanine substituted, encoded by WP_000769415.1.
- 24 ATP + 24 D-Alanine + Anteisopentadecanoyllipoteichoic acid (n=24), linked, unsubstituted → 24 PPi + 24 AMP + 47 H+ + Anteisopentadecanoyllipoteichoic acid (n=24), linked, D-alanine substituted in the cytosol. anteisopentadecanoyl-lipoteichoic acid synthesis (n=24), unlinked, D-alanine substituted, encoded by WP_000769415.1.
- 45 ATP + 45 D-Alanine + Prenol-45n teichoic acid → 45 PPi + 45 AMP + 90 H+ + Prenol-45n teichoic acid-alanine substituted in the cytosol. D-alanine-poly(phosphoribitol) ligase (EC 6.1.1.13), encoded by WP_000613541.1 and WP_000769415.1 and WP_000129659.1.
- 24 ATP + 24 D-Alanine + Isoheptadecanoyllipoteichoic acid (n=24), linked, unsubstituted → 24 PPi + 24 AMP + 48 H+ + Isoheptadecanoyllipoteichoic acid (n=24), linked, D-alanine substituted in the cytosol. isoheptadecanoyl-lipoteichoic acid synthesis (n=24), unlinked, D-alanine substituted, encoded by WP_000769415.1.
- H2O + two disacharide linked murein units, pentapeptide crosslinked tetrapeptide (A2pm->D-ala) (middle of chain) ⇌ D-Alanine + two disacharide linked murein units, tetrapeptide corsslinked tetrapeptide (A2pm->D-ala) (middle of chain) in the cytosol. murein D,D-carboxypeptidase (murein5px4p) (periplasm) (EC 3.4.16.4), encoded by WP_000793067.1.
- 24 ATP + 24 D-Alanine + Anteisoheptadecanoyllipoteichoic acid (n=24), linked, unsubstituted → 24 PPi + 24 AMP + 48 H+ + Anteisoheptadecanoyllipoteichoic acid (n=24), linked, D-alanine substituted in the cytosol. anteisoheptadecanoyl-lipoteichoic acid synthesis (n=24), unlinked, D-alanine substituted, encoded by WP_000769415.1.
- H2O + two disacharide linked murein units, tetrapeptide corsslinked tetrapeptide (A2pm->D-ala) (middle of chain) ⇌ two linked disacharide tetrapeptide murein units (uncrosslinked, middle of chain) in the cytosol. murein D,D-endopeptidase (murein4px4p) (periplasm), encoded by WP_000793067.1.
- (R)-3-hydroxy-cis-vacc-11-enoyl-[acyl-carrier protein] ⇌ H2O + trans-3-cis-11-vacceoyl-[acyl-carrier protein] in the cytosol. 3-hydroxyacyl-[acyl-carrier-protein] dehydratase (n-C18:1) (EC 4.2.1.61), encoded by WP_000447678.1.
- NADPH + O2 + 2 N-(omega)-Hydroxyarginine → NADP + 5 H+ + 2 Citrulline + 2 NO in the cytosol. N-(omega)-Hydroxyarginine,NADPH:oxygen oxidoreductase (EC 1.14.13.39), encoded by WP_000897635.1.
- NADH + 2 O2 + 2 NO → NAD + H+ + 2 Nitrate in the cytosol. nitric oxide, NAD(P)H2:oxygen oxidoreductase (EC 1.14.12.17), encoded by WP_000954799.1.
- NADPH + 2 O2 + 2 NO → NADP + H+ + 2 Nitrate in the cytosol. nitric oxide, NADPH2:oxygen oxidoreductase (EC 1.14.12.17), encoded by WP_000954799.1.
- H2O + NAD + Aminoacetaldehyde → NADH + Glycine + 2 H+ in the cytosol. aldehyde dehydrogenase (aminoacetaldehyde, NAD), encoded by WP_001206093.1 or WP_001021210.1.
- Acetyl-CoA + Maltose → CoA + Acetyl-maltose in the cytosol. Acetyl-CoA:maltose O-acetyltransferase (EC 2.3.1.79), encoded by WP_000136487.1.
- H2O + Ala-Leu → L-Alanine + L-Leucine in the cytosol. aminopeptidase (EC 3.4.13.18), encoded by WP_000636142.1 or WP_000087103.1 or WP_001009692.1.
- 24 UDP-glucose + Myristoyllipoteichoic acid (n=24), linked, unsubstituted ⇌ 24 UDP + Myristoyllipoteichoic acid (n=24), linked, glucose substituted in the cytosol. myristoyl-lipoteichoic acid synthesis (n=24), linked, glucose substituted (EC 2.4.1.52), encoded by WP_001106740.1 or WP_001106104.1 or WP_000158423.1.
- ATP + CoA + fa12 → PPi + AMP + fa12coa in the cytosol. FACOAL170(anteiso) (EC 6.2.1.3), encoded by WP_001008400.1 or WP_001100835.1.
- H2O + NAD + Glyoxalate ⇌ NADH + 2 H+ + Oxalate in the cytosol. aldehyde dehydrogenase (glyoxylate, NAD), encoded by WP_001206093.1 or WP_001021210.1.
- NAD + D-mannitol-1-phosphate ⇌ NADH + H+ + D-fructose-6-phosphate in the cytosol. D-Mannitol-1-phosphate:NAD+ 5-oxidoreductase (EC 1.1.1.17), encoded by WP_000648723.1.
- D-mannose-6-phosphate ⇌ D-fructose-6-phosphate in the cytosol. D-mannose-6-phosphate aldose-ketose-isomerase (EC 5.3.1.8), encoded by WP_001127960.1 or WP_001173201.1.
- D-glucose-6-phosphate ⇌ D-fructose-6-phosphate in the cytosol. D-glucose-6-phosphate aldose-ketose-isomerase (EC 5.3.1.9), encoded by WP_000148852.1.
- H2O + N-Acetyl-D-glucosamine(anhydrous)N-Acetylmuramyl-tripeptide ⇌ L-alanine-D-glutamate-meso-2,6-diaminoheptanedioate + N-Acetyl-D-glucosamine(anhydrous)N-Acetylmuramic acid in the cytosol. N-Acetyl-D-glucosamine(anhydrous)N-Acetylmuramyl-tripeptide amidase, encoded by WP_001074534.1.
- H2O + 1,6-anhydrous-N-Acetylmuramyl-tripeptide ⇌ L-alanine-D-glutamate-meso-2,6-diaminoheptanedioate + 1,6-anhydrous-N-Acetylmuramate in the cytosol. anhydrous-N-Acetylmuramyl-tripeptide amidase, encoded by WP_001074534.1.
- H2O + 1,6-anhydrous-N-Acetylmuramyl-tetrapeptide ⇌ L-alanine-D-glutamate-meso-2,6-diaminoheptanedioate-D-alanine + 1,6-anhydrous-N-Acetylmuramate in the cytosol. anhydrous-N-Acetylmuramyl-tetrapeptide amidase, encoded by WP_001074534.1.
- H2O + N-Acetyl-D-glucosamine(anhydrous)N-Acetylmuramyl-tetrapeptide ⇌ L-alanine-D-glutamate-meso-2,6-diaminoheptanedioate-D-alanine + N-Acetyl-D-glucosamine(anhydrous)N-Acetylmuramic acid in the cytosol. N-Acetyl-D-glucosamine(anhydrous)N-Acetylmuramyl-tetrapeptide amidase, encoded by WP_001074534.1.
- ATP + 1,2-Diisohexadecanoyl-sn-glycerol → ADP + 1,2-diisohexadecanoyl-sn-glycerol 3-phosphate in the cytosol. isohexadecanoyl-Diacylglycerol kinase (EC 2.7.1.107), encoded by WP_000819532.1.
- CTP + 1,2-diisohexadecanoyl-sn-glycerol 3-phosphate → PPi + H+ + CDP-1,2-diisohexadecanoylglycerol in the cytosol. isohexadecanoyl-phosphatidate cytidylyltransferase (EC 2.7.7.41), encoded by WP_000868413.1.
- H2O + 2-Acyl-sn-glycero-3-phosphoglycerol tetradec-7-enoyl → H+ + Glycerophosphoglycerol + tetradecenoate in the cytosol. Lysophospholipase L2 (2-acylglycerophosphoglycerol, n-C14:1) (EC 3.1.1.5), encoded by WP_000136952.1 or WP_000266096.1.
- H2O [cytosol] + ATP [cytosol] + 2 Citrate [extracellular] + fe3 [extracellular] → ADP [cytosol] + Phosphate [cytosol] + H+ [cytosol] + 2 Citrate [cytosol] + fe3 [cytosol]. iron (III) dicitrate transport via ABC system, encoded by WP_010922824.1.
- NADH + H2O2 + H+ → 2 H2O + NAD in the cytosol. NADH:hydrogen-peroxide oxidoreductase (EC 1.11.1.1), encoded by WP_000052781.1 or WP_000930514.1.
- H2O + 1,3-Bisphospho-D-glycerate → Phosphate + H+ + 3-Phosphoglycerate in the cytosol. 3-Phospho-D-glyceroyl phosphate phosphohydrolase (EC 3.6.1.7), encoded by WP_001215907.1.
- ATP + D-Fructose → ADP + H+ + D-fructose-6-phosphate in the cytosol. ATP:D-fructose 6-phosphotransferase (EC 2.7.1.1, 2.7.1.4), encoded by WP_001253312.1.
- H2O + Arbutin-6P ⇌ D-glucose-6-phosphate + Quinol in the cytosol. Arbutin 6-phosphate glucohydrolase (EC 3.2.1.86), encoded by WP_000164003.1.
- NADH + H+ + 11-methyl-trans-dodec-2-enoyl-ACP → NAD + 11-methyl-dodecanoyl-ACP in the cytosol. 11-methyl-trans-dodec-2-enoyl-ACP:NAD+ oxidoreductase (A-specific) (EC 1.3.1.0), encoded by WP_000933195.1.
- 13-methyl-3-hydroxy-tetra-decanoyl-ACP ⇌ H2O + 13-methyl-trans-tetra-dec-2-enoyl-ACP in the cytosol. 13-methyl-3-hydroxy-tetra-decanoyl-ACP hydro-lyase (EC 4.2.1.0), encoded by WP_000447678.1.
- NADH + H+ + 13-methyl-trans-tetra-dec-2-enoyl-ACP → NAD + 13-methyl-tetra-decanoyl-ACP in the cytosol. 13-methyl-trans-tetra-dec-2-enoyl-ACP:NAD+ oxidoreductase (A-specific) (EC 1.3.1.0), encoded by WP_000933195.1.
- H2O + Salicin-6P → D-glucose-6-phosphate + Saligenin in the cytosol. 6-phospho-beta-glucosidase, encoded by WP_000164003.1.
- ATP + 1,2-Diisoheptadecanoyl-sn-glycerol ⇌ ADP + 1,2-diisoheptadecanoyl-sn-glycerol 3-phosphate in the cytosol. isoheptadecanoyl-Diacylglycerol kinase (EC 2.7.1.107), encoded by WP_000819532.1.
- CTP + 1,2-diisoheptadecanoyl-sn-glycerol 3-phosphate → PPi + H+ + CDP-1,2-diisoheptadecanoylglycerol in the cytosol. isoheptadecanoyl-phosphatidate cytidylyltransferase (EC 2.7.7.41), encoded by WP_000868413.1.
- R-3-Hydroxyoctadecanoyl-acyl-carrierprotein- ⇌ H2O + trans-octadec-2-enoyl-[acyl-carrier protein] in the cytosol. 3-hydroxyacyl-[acyl-carrier-protein] dehydratase (n-C18:0) (EC 4.2.1.61), encoded by WP_000447678.1.
- NADH + H+ + trans-octadec-2-enoyl-[acyl-carrier protein] ⇌ NAD + Octadecanoyl-ACP in the cytosol. enoyl-[acyl-carrier-protein] reductase (NADH) (n-C18:0) (EC 1.3.1.9), encoded by WP_000933195.1.
- hexadecanoyl-acp + Malonyl-acyl-carrierprotein- → CO2 + ACP + 3-Oxooctodecanoyl-ACP in the cytosol. 3-Oxooctodecanoyl-ACP:malonyl-[acyl-carrier-protein] C-acyltransferase (decarboxylating) (EC 2.3.1.0), encoded by WP_000081231.1.
- NADPH + H+ + 3-Oxooctodecanoyl-ACP ⇌ NADP + 3-Hydroxyoctodecanoyl-ACP in the cytosol. 3-Hydroxyoctodecanoyl-ACP:NADP+ oxidoreductase (EC 1.1.1.0), encoded by WP_000646228.1 or WP_000167269.1.
- 3-Hydroxyoctodecanoyl-ACP ⇌ H2O + trans-Octodec-2-enoyl-ACP in the cytosol. trans-Octodec-2-enoyl-ACP hydro-lyase (EC 4.2.1.0), encoded by WP_000447678.1.
- 24 UDP-N-acetylglucosamine + Isopentadecanoyllipoteichoic acid (n=24), linked, unsubstituted ⇌ 24 UDP + Isopentadecanoyllipoteichoic acid (n=24), linked, N-acetyl-D-glucosamine in the cytosol. isopentadecanoyl-lipoteichoic acid synthesis (n=24), linked, N-acetylglucosamine substituted (EC 2.7.8.-), encoded by WP_000258150.1.
- ATP + 1,2-Dianteisopentadecanoyl-sn-glycerol ⇌ ADP + 1,2-dianteisopentadecanoyl-sn-glycerol 3-phosphate in the cytosol. anteisopentadecanoyl-Diacylglycerol kinase (EC 2.7.1.107), encoded by WP_000819532.1.
- CTP + 1,2-dianteisopentadecanoyl-sn-glycerol 3-phosphate → PPi + H+ + CDP-1,2-dianteisopentadecanoylglycerol in the cytosol. anteisopentadecanoyl-phosphatidate cytidylyltransferase (EC 2.7.7.41), encoded by WP_000868413.1.
- H2O + dIMP → Phosphate + Deoxyinosine in the cytosol. 5'-nucleotidase (dIMP) (EC 3.1.3.5), encoded by WP_000538141.1.
- 9-methyl-3-hydroxy-decanoyl-ACP ⇌ H2O + 9-methyl-trans-dec-2-enoyl-ACP in the cytosol. 9-methyl-3-hydroxy-decanoyl-ACP hydro-lyase (EC 4.2.1.0), encoded by WP_000447678.1.
- NADH + H+ + 9-methyl-trans-dec-2-enoyl-ACP → NAD + 9-methyl-decanoyl-ACP in the cytosol. 9-methyl-trans-dec-2-enoyl-ACP:NAD+ oxidoreductase (A-specific) (EC 1.3.1.0), encoded by WP_000933195.1.
- H2O + 2-Acyl-sn-glycero-3-phosphoethanolamine tetradec-7-enoyl → H+ + Glycerophosphoethanolamine + tetradecenoate in the cytosol. Lysophospholipase L2 (2-acylglycerophosphoethanolamine, n-C14:1) (EC 3.1.1.5), encoded by WP_000136952.1 or WP_000266096.1.
- NADH + H+ + 10-methyl-trans-dodec-2-enoyl-ACP → NAD + 10-methyl-dodecanoyl-ACP in the cytosol. 10-methyl-trans-dodec-2-enoyl-ACP:NAD+ oxidoreductase (A-specific) (EC 1.3.1.0), encoded by WP_000933195.1.
- ATP + CoA + fa1 → PPi + AMP + fa1coa in the cytosol. FACOAL140(ISO) (EC 6.2.1.3), encoded by WP_001008400.1 or WP_001100835.1.
- 24 UDP-glucose + Isotetradecanoyllipoteichoic acid (n=24), linked, unsubstituted ⇌ 24 UDP + Isotetradecanoyllipoteichoic acid (n=24), linked, glucose substituted in the cytosol. isotetradecanoyl-lipoteichoic acid synthesis (n=24), linked, glucose substituted (EC 2.4.1.52), encoded by WP_001106740.1 or WP_001106104.1 or WP_000158423.1.
- Isopentenyldiphosphate + pendp → PPi + H+ + all-trans-Hexaprenyl diphosphate in the cytosol. PPTT (EC 2.5.1.-, 2.5.1.33), encoded by WP_001096471.1 or WP_000450555.1.
- Isopentenyldiphosphate + all-trans-Hexaprenyl diphosphate → PPi + H+ + all-trans-Heptaprenyl diphosphate in the cytosol. trans-hexaprenyltranstransferase (EC 2.5.1.-, 2.5.1.30), encoded by WP_000450555.1 and WP_001096471.1.
- NADH + H+ + 4-methyl-trans-pent-2-enoyl-ACP → NAD + 4-methyl-pentanoyl-ACP in the cytosol. 4-methyl-trans-pent-2-enoyl-ACP:NAD+ oxidoreductase (A-specific) (EC 1.3.1.0), encoded by WP_000933195.1.
- NADH + H+ + 12-methyl-trans-tridec-2-enoyl-ACP → NAD + 12-methyl-tridecanoyl-ACP in the cytosol. 12-methyl-trans-tridec-2-enoyl-ACP:NAD+ oxidoreductase (A-specific) (EC 1.3.1.0), encoded by WP_000933195.1.
- ATP + CoA + fa11 → PPi + AMP + fa11coa in the cytosol. FACOAL170(ISO) (EC 6.2.1.3), encoded by WP_001008400.1 or WP_001100835.1.
- H2O + H+ + L-2-Lysophosphatidylethanolamine → Glycerophosphoethanolamine + ocdca in the cytosol. Lysophospholipase L1 (2-acylglycerophosphoethanolamine, n-C18:0) (periplasm) (EC 3.1.1.5), encoded by WP_000136952.1 or WP_000266096.1.
- 24 UDP-glucose + Isohexadecanoyllipoteichoic acid (n=24), linked, unsubstituted ⇌ 24 UDP + Isohexadecanoyllipoteichoic acid (n=24), linked, glucose substituted in the cytosol. isohexadecanoyl-lipoteichoic acid synthesis (n=24), linked, glucose substituted (EC 2.4.1.52), encoded by WP_001106740.1 or WP_001106104.1 or WP_000158423.1.
- NADH + H+ + 14-methyl-trans-hexa-dec-2-enoyl-ACP → NAD + 14-methyl-hexa-decanoyl-ACP in the cytosol. 14-methyl-trans-hexa-dec-2-enoyl-ACP:NAD+ oxidoreductase (A-specific) (EC 1.3.1.0), encoded by WP_000933195.1.
- ATP + CoA + fa3 → PPi + AMP + fa3coa in the cytosol. FACOAL150(ISO) (EC 6.2.1.3), encoded by WP_001008400.1 or WP_001100835.1.
- NAD + Dihydrolipoamide ⇌ NADH + H+ + Lipoamide in the cytosol. Dihydrolipoamide:NAD+ oxidoreductase (EC 1.8.1.4), encoded by WP_000260117.1 or WP_000860592.1 or WP_001291533.1.
- 24 UDP-N-acetylglucosamine + Isohexadecanoyllipoteichoic acid (n=24), linked, unsubstituted ⇌ 24 UDP + Isohexadecanoyllipoteichoic acid (n=24), linked, N-acetyl-D-glucosamine in the cytosol. isohexadecanoyl-lipoteichoic acid synthesis (n=24), linked, N-acetylglucosamine substituted (EC 2.7.8.-), encoded by WP_000258150.1.
- H2O + 2-tetradec-7-enoyl-sn-glycerol 3-phosphate → 2 H+ + Glycerol-3-phosphate + tetradecenoate in the cytosol. Lysophospholipase L2 (2-acylglycerophosphotidate, n-C14:1) (EC 3.1.1.5), encoded by WP_000136952.1 or WP_000266096.1.
- H2O + three disacharide linked murein units (tetrapeptide crosslinked tetrapeptide (A2pm->D-ala) & tetrapeptide corsslinked tetrapeptide (A2pm->D-ala)) (middle of chain) ⇌ three disacharide linked murein units (tetrapeptide crosslinked tetrapeptide (A2pm->D-ala), one uncrosslinked tetrapaptide) (middle of chain) in the cytosol. murein D,D-endopeptidase (murein4px4px4p) (periplasm), encoded by WP_000793067.1.
- ATP + 1,2-Diacyl-sn-glycerol didodecanoyl → ADP + 1,2-didodecanoyl-sn-glycerol 3-phosphate in the cytosol. diacylglycerol kinase (n-C12:0) (EC 2.7.1.107), encoded by WP_000819532.1.
- CTP + 1,2-didodecanoyl-sn-glycerol 3-phosphate → PPi + H+ + CDP-1,2-didodecanoylglycerol in the cytosol. CDP-diacylglycerol synthetase (n-C12:0) (EC 2.7.7.41), encoded by WP_000868413.1.
- NADH + H+ + 4-methyl-trans-hex-2-enoyl-ACP → NAD + 4-methyl-hexanoyl-ACP in the cytosol. 4-methyl-trans-hex-2-enoyl-ACP:NAD+ oxidoreductase (A-specific) (EC 1.3.1.0), encoded by WP_000933195.1.
- H2O + cellobiose 6-phoshate → D-Glucose + D-glucose-6-phosphate in the cytosol. 6-phospho-beta-D-glucosyl-(1->4)-D-glucose 6-phosphoglucohydrolase (EC 3.2.1.86), encoded by WP_000164003.1.
- NADH + H+ + 8-methyl-trans-non-2-enoyl-ACP → NAD + 8-methyl-nonanoyl-ACP in the cytosol. 8-methyl-trans-non-2-enoyl-ACP:NAD+ oxidoreductase (A-specific) (EC 1.3.1.0), encoded by WP_000933195.1.
- ATP + NH3 + Undecaprenyl-diphospho-N-acetylmuramoyl--N-acetylglucosamine-L-ala-D-glu-meso-2-6-diaminopimeloyl-D-ala-D-ala → ADP + Phosphate + H+ + Undecaprenyl-diphospho-N-acetylmuramoyl-(N-acetylglucosamine)-L-alanyl-D-glutaminyl-meso-2,6-diaminopimeloyl-D-alanyl-D-alanine in the cytosol. Undecaprenyl-diphospho-N-acetylmuramoyl-(N-acetylglucosamine)- (EC 6.3.1.2), encoded by WP_001126606.1.
- 45 CDPglycerol + N-Acetyl-beta-D-mannosaminyl-1,4-N-acetyl-D- glucosaminyldiphosphoundecaprenol ⇌ 45 CMP + 45 H+ + Prenol-45n teichoic acid in the cytosol. CDP-glycerol:poly(glycerophosphate) glycerophosphotransferase (EC 2.7.8.12), encoded by WP_001101602.1.
- 45 UDP-glucose + Prenol-45n teichoic acid ⇌ 45 UDP + Prenol-45n teichoic acid-glucose substituted in the cytosol. Poly(glycerol-phosphate) alpha-glucosyltransferase (EC 2.4.1.52), encoded by WP_001106104.1.
- AMP + Triphosphate ⇌ ADP + PPi in the cytosol. adenylate kinase (Inorganic triphosphate), encoded by WP_001021468.1.
- (R)-3-hydroxy-cis-myristol-7-eoyl-[acyl-carrier protein] ⇌ H2O + trans-3-cis-7-myristoleoyl-[acyl-carrier protein] in the cytosol. 3-hydroxyacyl-[acyl-carrier-protein] dehydratase (n-C14:1) (EC 4.2.1.61), encoded by WP_000447678.1.
- H2O + Acetamide → NH3 + Acetate in the cytosol. Acetamide amidohydrolase (EC 3.5.1.4), encoded by WP_000867951.1.
- 24 UDP-N-acetylglucosamine + Myristoyllipoteichoic acid (n=24), linked, unsubstituted ⇌ 24 UDP + Myristoyllipoteichoic acid (n=24), linked, N-acetyl-D-glucosamine in the cytosol. myristoyl-lipoteichoic acid synthesis (n=24), linked, N-acetylglucosamine substituted (EC 2.7.8.-), encoded by WP_000258150.1.
- ATP + 1,2-Diisotetradecanoyl-sn-glycerol ⇌ ADP + 1,2-diisotetradecanoyl-sn-glycerol 3-phosphate in the cytosol. isotetradecanoyl-Diacylglycerol kinase (EC 2.7.1.107), encoded by WP_000819532.1.
- CTP + 1,2-diisotetradecanoyl-sn-glycerol 3-phosphate → PPi + H+ + CDP-1,2-diisotetradecanoylglycerol in the cytosol. isotetradecanoyl-phosphatidate cytidylyltransferase (EC 2.7.7.41), encoded by WP_000868413.1.
- 24 UDP-N-acetylglucosamine + Isotetradecanoyllipoteichoic acid (n=24), linked, unsubstituted ⇌ 24 UDP + Isotetradecanoyllipoteichoic acid (n=24), linked, N-acetyl-D-glucosamine in the cytosol. isotetradecanoyl-lipoteichoic acid synthesis (n=24), linked, N-acetylglucosamine substituted (EC 2.7.8.-), encoded by WP_000258150.1.
- NADH + H+ + 5-methyl-trans-hex-2-enoyl-ACP → NAD + 5-methyl-hexanoyl-ACP in the cytosol. 5-methyl-trans-hex-2-enoyl-ACP:NAD+ oxidoreductase (A-specific) (EC 1.3.1.0), encoded by WP_000933195.1.
- H2O + TTP → PPi + 2 H+ + dTMP in the cytosol. Nucleoside triphosphate pyrophosphorylase (dttp) (EC 3.6.1.-), encoded by WP_000951441.1.
- ATP + 1,2-Diacyl-sn-glycerol ditetradecanoyl → ADP + 1,2-ditetradecanoyl-sn-glycerol 3-phosphate in the cytosol. diacylglycerol kinase (n-C14:0) (EC 2.7.1.107), encoded by WP_000819532.1.
- CTP + 1,2-ditetradecanoyl-sn-glycerol 3-phosphate → PPi + H+ + CDP-1,2-ditetradecanoylglycerol in the cytosol. CDP-diacylglycerol synthetase (n-C14:0) (EC 2.7.7.41), encoded by WP_000868413.1.
- ATP + 1,2-Diacyl-sn-glycerol dihexadec-9-enoyl → ADP + 1,2-dihexadec-9-enoyl-sn-glycerol 3-phosphate in the cytosol. diacylglycerol kinase (n-C16:1) (EC 2.7.1.107), encoded by WP_000819532.1.
- CTP + 1,2-dihexadec-9-enoyl-sn-glycerol 3-phosphate → PPi + H+ + CDP-1,2-dihexadec-9-enoylglycerol in the cytosol. CDP-diacylglycerol synthetase (n-C16:1) (EC 2.7.7.41), encoded by WP_000868413.1.
- H2O + 5-Hydroxyisourate → CO2 + H+ + (R)-Allantoin in the cytosol. rxn04132, no gene assigned.
- H2O + 5-Hydroxyisourate → CO2 + H+ + Allantoin in the cytosol. rxn04133, no gene assigned.
- NH3 + Glyoxalate → H2O + Iminoglycine in the cytosol. RXN-13329, no gene assigned.
- Enterobactin + fe3 → Fe-enterochlin in the extracellular. enterobactin Fe(III) binding (spontaneous), no gene assigned.
- 0.516638 dATP + 0.516638 dGTP + 0.516638 dCTP + 0.516638 TTP → DNA + 2.06655 PPi in the cytosol. DNA synthesis, encoded by (WP_001557331.1 and WP_001290433.1 and (WP_000932694.1 or WP_000934799.1) and WP_000226919.1 and WP_000808621.1 and WP_000368656.1 and WP_000255578.1 and WP_001043863.1 and WP_000560839.1 and WP_001282560.1 and WP_000819096.1 and WP_000273371.1 and WP_000969811.1 and WP_000262698.1 and WP_000344334.1 and WP_001109040.1) or WP_001217257.1 or WP_001801936.1 or WP_000613738.1.
- 0.524959 ATP + 0.647183 GTP + 0.398729 CTP + 0.430787 UTP → mRNA + 2.00166 PPi in the cytosol. mRNA synthesis, encoded by (WP_001788197.1 or WP_000918667.1) and WP_001789343.1 and WP_000043237.1 and WP_001283057.1 and WP_000871607.1 and WP_000569649.1 and (WP_001788197.1 or WP_000918667.1) and WP_000097460.1 and WP_000101976.1.
- 30 UDP-N-acetyl-D-galactosamine + H2O + 30 UDP-glucose → 30 UDP + 30 H+ + 30 UMP + tcam in the cytosol. TECA4S, no gene assigned.
- H2O + ATP + 2 NAD + H2S + Dethiobiotin → 2 NADH + PPi + AMP + 3 H+ + BIOT in the cytosol. Biotin synthase, no gene assigned.
- H2O + Adenosine 3-5-bisphosphate → Phosphate + AMP in the cytosol. Adenosine 3',5'-bisphosphate 3'-phosphohydrolase (EC 3.1.3.7), no gene assigned.
- 5-Amino-6--5-phosphoribitylaminouracil + 4--1-D-Ribitylamino-5-aminouracil → Phosphate + 2 6-7-Dimethyl-8--1-D-ribityllumazine in the cytosol. riboflavin synthase alpha chain, no gene assigned.
- NAD + Glycolaldehyde → NADH + Glycolate in the cytosol. GLYCOLALD-DEHYDROG-RXN, no gene assigned.
- H2O + AIR → 2 Formate + 4 H+ + 4-Amino-5-phosphomethyl-2-methylpyrimidine in the cytosol. 4-amino-2-methyl-5-phosphomethylpyrimidine synthetase, no gene assigned.
- Chlorophyll b + NADP → 7(1)-Hydroxychlorophyll a + NADPH + O2 in the cytosol. RXN-7678, no gene assigned.
- NH3 + phosphoribulosylformimino-AICAR-phosphate → H2O + H+ + D-erythro-imidazol-glycerol-phosphate + AICAR in the cytosol. rxn47493_c0, no gene assigned.
- ATP + H2CO3 + Holo-[carboxylase] → ADP + Phosphate + H+ + Carboxybiotin-carboxyl-carrier protein in the cytosol. biotin-carboxyl-carrier-protein:carbon-dioxide ligase (ADP-forming) (EC 6.3.4.14), encoded by WP_001009516.1 and WP_000049921.1 and WP_000756612.1.
- Acetyl-CoA + Carboxybiotin-carboxyl-carrier protein → Malonyl-CoA + Holo-[carboxylase] in the cytosol. Acetyl-CoA:carbon-dioxide ligase (ADP-forming) (EC 6.4.1.2), encoded by WP_000883648.1 and WP_000471571.1.
- 15 NADPH + Acetyl-CoA + 22 H+ + 8 Malonyl-CoA → 7 H2O + 15 NADP + 9 CoA + 8 CO2 + octadecenoate in the cytosol. b-ketoacyl synthetase (n-C18:1), no gene assigned.